# Cardiolipin Biosynthesis CL(14:0/16:0/18:0/14:0) (SMP0199743, PW201436)

Organism: Homo sapiens
Category: Metabolic

## Summary
Cardiolipin (CL) is an important component of the inner mitochondrial membrane where it constitutes about 20% of the total lipid composition. It is essential for the optimal function of numerous enzymes that are involved in mitochondrial energy metabolism (Wikipedia). Cardiolipin biosynthesis occurs mainly in the mitochondria, but there also exists an alternative synthesis route for CDP-diacylglycerol that takes place in the endoplasmic reticulum. This second route may supplement this pathway. All membrane-localized enzymes are coloured dark green in the image. First, dihydroxyacetone phosphate (or glycerone phosphate) from glycolysis is used by the cytosolic enzyme glycerol-3-phosphate dehydrogenase [NAD(+)] to synthesize sn-glycerol 3-phosphate. Second, the mitochondrial outer membrane enzyme glycerol-3-phosphate acyltransferase esterifies an acyl-group to the sn-1 position of sn-glycerol 3-phosphate to form 1-acyl-sn-glycerol 3-phosphate (lysophosphatidic acid or LPA). Third, the enzyme 1-acyl-sn-glycerol-3-phosphate acyltransferase converts LPA into phosphatidic acid (PA or 1,2-diacyl-sn-glycerol 3-phosphate) by esterifying an acyl-group to the sn-2 position of the glycerol backbone. PA is then transferred to the inner mitochondrial membrane to continue cardiolipin synthesis. Fourth, magnesium-dependent phosphatidate cytidylyltransferase catalyzes the conversion of PA into CDP-diacylglycerol. Fifth, CDP-diacylglycerol--glycerol-3-phosphate 3-phosphatidyltransferase synthesizes phosphatidylglycerophosphate (PGP). Sixth, phosphatidylglycerophosphatase and protein-tyrosine phosphatase dephosphorylates PGP to form phosphatidylglycerol (PG). Last, cardiolipin synthase catalyzes the synthesis of cardiolipin by transferring a phosphatidyl group from a second CDP-diacylglycerol to PG. It requires a divalent metal cation cofactor.

## Proteins
Glycerol-3-phosphate dehydrogenase [NAD(+)], cytoplasmic (GPD1, P21695); 1-Acyl-sn-glycerol-3-phosphate acyltransferase epsilon (AGPAT5, Q9NUQ2); Phosphatidate cytidylyltransferase 2 (CDS2, O95674); CDP-diacylglycerol--glycerol-3-phosphate 3-phosphatidyltransferase, mitochondrial (PGS1, Q32NB8); Phosphatidylglycerophosphatase and protein-tyrosine phosphatase 1 (PTPMT1, Q8WUK0); Cardiolipin synthase (CRLS1, Q9UJA2); Glycerol-3-phosphate acyltransferase

## Genes in the diagram
GPAM

## Metabolites
CDP-DG(14:0/16:0); CDP-DG(18:0/14:0); Coenzyme A; Cytidine monophosphate; Cytidine triphosphate; Dihydroxyacetone phosphate; Glycerol 3-phosphate; Hydrogen Ion; LysoPA(14:0/0:0); NAD; NADH; PA(14:0/16:0); PG(16:0/16:0); PGP(14:0/16:0); Phosphate; Pyrophosphate; Tetradecanoyl-CoA ; Water

## Reactions among these elements
1. Dihydroxyacetone phosphate + NADH => Glycerol 3-phosphate + NAD; catalyst: Glycerol-3-phosphate dehydrogenase [NAD(+)], cytoplasmic (GPD1)
2. CDP-DG(14:0/16:0) + Glycerol 3-phosphate => PGP(14:0/16:0) + Cytidine monophosphate; catalyst: CDP-diacylglycerol--glycerol-3-phosphate 3-phosphatidyltransferase, mitochondrial
3. Tetradecanoyl-CoA  + Glycerol 3-phosphate => Coenzyme A + LysoPA(14:0/0:0); catalyst: Glycerol-3-phosphate acyltransferase (GPAM), glycerol-3-phosphate acyltransferase

## References
PMID 16678169, PMID 21173190, PMID 22409430, PMID 16460752, PMID 24549054, PMID 7772607, PMID 14702039, PMID 17974005